One subsystem of I48 (AGStecher/OMM12-Resource), a genome-scale metabolic model of Bacteroides caecimuris: 3 reactions and 2 genes.

1. L-Glutamate:ammonia ligase (ADP-forming), EC 6.3.1.2
   ATP + L-Glutamate + NH3 -> H+ + ADP + Phosphate + L-Glutamine  (cytosol)
   Genes: QQR17228_1 or QQR18477_1

2. glutamine synthetase, putative, EC 6.3.1.2
   ATP + NH3 + Undecaprenyl-diphospho-N-acetylmuramoyl-(N-acetylglucosamine)-L-alanyl-D-glutamyl-L-lysyl-D-alanyl-D-alanine -> H+ + ADP + Phosphate + Undecaprenyl-diphospho-N-acetylmuramoyl-(N-acetylglucosamine)-L-alanyl-D-glutaminyl-L-lysyl-D-alanyl-D-alanine  (cytosol)
   Genes: QQR17228_1 or QQR18477_1

3. glutamine synthetase, putative, EC 6.3.1.2
   ATP + NH3 + Undecaprenyl-diphospho-N-acetylmuramoyl--N-acetylglucosamine-L-ala-D-glu-meso-2-6-diaminopimeloyl-D-ala-D-ala -> H+ + ADP + Phosphate + Undecaprenyl-diphospho-N-acetylmuramoyl-(N-acetylglucosamine)-L-alanyl-D-glutaminyl-meso-2,6-diaminopimeloyl-D-alanyl-D-alanine  (cytosol)
   Genes: QQR17228_1 or QQR18477_1

Genes: QQR17228_1, QQR18477_1

Subsystem: L-glutamine biosynthesis I